One subsystem of 23974 (SBRG/Pseudomonas_putida_GEMs), a genome-scale metabolic model of an organism or community that the file does not name: 50 reactions and 28 genes.
The model file names no subsystems; reactions are grouped by the subsystem or pathway that their identifiers have in BiGG, VMH, KEGG or MetaCyc, so a group may be only a fragment of its pathway.

- 3-Oxoadipate [extracellular space] ⇌ 3-Oxoadipate [compartment p]. 3 oxoadipate transport e, no gene assigned.
- 3-Oxoadipate [compartment p] + H+ [compartment p] ⇌ 3-Oxoadipate [cytosol] + H+ [cytosol]. 3 oxoadipate MFS transporter, encoded by PP_1378.
- 3,4-Dihydroxybenzoate [compartment p] + H+ [compartment p] ⇌ 3,4-Dihydroxybenzoate [cytosol] + H+ [cytosol]. 3 4 dihidroxy benzoate reversible trasporter via proton symport, encoded by PP_1376.
- 2-Aminoethylphosphonate [extracellular space] ⇌ 2-Aminoethylphosphonate [compartment p]. 2 aminoethylphosphonate outer membrane transporter periplasm, no gene assigned.
- 2 Ferrocytochrome c [cytosol] + Hydrogen peroxide [compartment p] → 2 Ferricytochrome c [cytosol] + 2 H2O [compartment p]. Cytochrome c peroxidase (EC 1.11.1.5), encoded by PP_2943 or 31800_01461 or 31800_02760.
- Choline sulfate [extracellular space] ⇌ Choline sulfate [compartment p]. Choline sulfate transport difusion, no gene assigned.
- Carbon monoxide [cytosol] ⇌ Carbon monoxide [compartment p]. CO transporter via diffusion, encoded by PP_s0001.
- Carbon monoxide [compartment p] ⇌ Carbon monoxide [extracellular space]. CO transporter via diffusion, encoded by PP_s0001.
- Cu+ [compartment p] → Cu+ [cytosol]. copper transport in via permease no H, no gene assigned.
- D-Methionine [extracellular space] ⇌ D-Methionine [compartment p]. D methionine transport via diffusion extracellular to periplasm, no gene assigned.
- Periplasmic protein disulfide isomerase I (reduced) [compartment p] + Ubiquinone-8 [cytosol] → Periplasmic protein disulfide isomerase I (oxidized) [compartment p] + Ubiquinol-8 [cytosol]. DsbA protein reoxidation reaction aerobic, encoded by (PP_0127 and PP_0190) or (PP_0127 and PP_0809).
- ATP [cytosol] + Glycine [compartment p] + H2O [cytosol] → ADP [cytosol] + Glycine [cytosol] + H+ [cytosol] + Phosphate [cytosol]. glycine transport via ABC system, encoded by PP_1297 and PP_1299 and PP_1300 and PP_1298.
- Diphosphate [extracellular space] ⇌ Diphosphate [compartment p]. Diphosphate transporter periplasm, encoded by PP_0037.
- Quinate [extracellular space] ⇌ Quinate [compartment p]. Quinate transport via diffusion extracellular to periplasm, encoded by PP_3570.
- 4-Hydroxybenzoate [compartment p] + H+ [compartment p] ⇌ 4-Hydroxybenzoate [cytosol] + H+ [cytosol]. 4 hydroxy benzoate reversible transport via proton symport periplasm, encoded by PP_1376.
- ATP [cytosol] + H2O [cytosol] + Phosphate [extracellular space] → ADP [cytosol] + H+ [cytosol] + 2 Phosphate [cytosol]. Phosphate transport via ABC system (EC 3.6.3.27), encoded by PP_2659 or PP_5326.
- ATP [cytosol] + H2O [cytosol] + Putrescine [extracellular space] → ADP [cytosol] + H+ [cytosol] + Phosphate [cytosol] + Putrescine [cytosol]. Putrescine transport via ABC system (EC 3.6.3.31), encoded by PP_0411 or PP_1484 or PP_1722 or PP_3817 or PP_5179.
- ATP [cytosol] + H2O [cytosol] + Protoheme [extracellular space] → ADP [cytosol] + H+ [cytosol] + Protoheme [cytosol] + Phosphate [cytosol]. Heme transport via ABC system (EC 3.6.3.41), encoded by PP_4327.
- ATP [cytosol] + H2O [cytosol] + Molybdate [extracellular space] → ADP [cytosol] + H+ [cytosol] + Molybdate [cytosol] + Phosphate [cytosol]. Molybdate transport via ABC system (EC 3.6.3.29), encoded by PP_3830.
- ATP [cytosol] + H2O [cytosol] + Sulfate [extracellular space] → ADP [cytosol] + H+ [cytosol] + Phosphate [cytosol] + Sulfate [cytosol]. Sulfate transport via ABC system (EC 3.6.3.25), encoded by PP_5168 or PP_5137.
- 2_Oxobutanoate [extracellular space] → 2-Oxobutanoate [cytosol]. 2obut_Transport, no gene assigned. Closed in the default model.
- D Fructose 6 phosphate [extracellular space] → D-Fructose 6-phosphate [cytosol]. f6p_Transport, no gene assigned. Closed in the default model.
- D Glucose 1 phosphate [extracellular space] → D-Glucose 1-phosphate [cytosol]. g1p_Transport, no gene assigned. Closed in the default model.
- D Glucose 6 phosphate [extracellular space] → D-Glucose 6-phosphate [cytosol]. g6p_Transport, no gene assigned. Closed in the default model.
- Glyoxylate [extracellular space] → Glyoxylate [cytosol]. glx_Transport, no gene assigned. Closed in the default model.
- Maltose [extracellular space] → Maltose [cytosol]. malt_Transport, no gene assigned. Closed in the default model.
- Maltotriose [extracellular space] → Maltotriose [cytosol]. malttr_Transport, no gene assigned. Closed in the default model.
- Thymidine [extracellular space] → Thymidine [cytosol]. thymd_Transport, no gene assigned.
- Trehalose [extracellular space] → Trehalose [cytosol]. tre_Transport, no gene assigned. Closed in the default model.
- myo_Inositol [extracellular space] → Myo-Inositol [cytosol]. inost_Transport, no gene assigned.
- Lactose [extracellular space] → Lactose [cytosol]. lcts_Transport, no gene assigned.
- Citraconate [extracellular space] → Citraconate [cytosol]. citac_Transport, no gene assigned. Closed in the default model.
- Citramalate [extracellular space] → Citramalate [cytosol]. citm_Transport, no gene assigned. Closed in the default model.
- D-Aspartate [extracellular space] → D-Aspartate [cytosol]. asp__D_Transport, no gene assigned. Closed in the default model.
- 4-hydroxybutyrate [extracellular space] → 4-hydroxybutyrate [cytosol]. h4but_Transport, no gene assigned. Closed in the default model.
- Dextrin [extracellular space] + H+ [extracellular space] → Dextrin [cytosol] + H+ [cytosol]. Dextrin transport in via proton symport, no gene assigned. Closed in the default model.
- Meso Tartaric acid [extracellular space] → Meso Tartaric acid [cytosol]. tartr__M_Transport, no gene assigned. Closed in the default model.
- Malonate [extracellular space] → Malonate [cytosol]. malon_Transport, no gene assigned. Closed in the default model.
- Tricarballylate [extracellular space] → Tricarballylate [compartment p]. Tricarballylate transport into periplasm, no gene assigned.
- H+ [compartment p] + Tricarballylate [compartment p] → H+ [cytosol] + Tricarballylate [cytosol]. Tricarballylate transport in via proton symport, encoded by CitA [STM0689].
- L-alanylglycine [extracellular space] + ATP [cytosol] + H2O [cytosol] → ADP [cytosol] + L-alanylglycine [cytosol] + H+ [cytosol] + Phosphate [cytosol]. Dipeptide transport via ABC system ala-gly, encoded by USA300HOU_RS03930.
- ATP [cytosol] + Gly asp L [extracellular space] + H2O [cytosol] → ADP [cytosol] + Gly asp L [cytosol] + H+ [cytosol] + Phosphate [cytosol]. Dipeptide transport via ABC system  gly asp, encoded by USA300HOU_RS03930. Closed in the default model.
- ATP [cytosol] + Gly glu L [extracellular space] + H2O [cytosol] ⇌ ADP [cytosol] + Gly glu L [cytosol] + H+ [cytosol] + Phosphate [cytosol]. Dipeptide transport via ABC system  gly glu, encoded by USA300HOU_RS03930.
- acetamide [extracellular space] ⇌ Acetamide [cytosol]. ad_Transport, no gene assigned.
- Cellobiose [extracellular space] → Cellobiose [cytosol]. cellb_Transport, no gene assigned.
- Melibiose [extracellular space] → Melibiose [cytosol]. melib_Transport, no gene assigned.
- Glycerol 2 phosphate [extracellular space] → Glycerol 2-phosphate [cytosol]. glyc2p_Transport, no gene assigned. Closed in the default model.
- N AcetylL glutamate [extracellular space] → N-Acetyl-L-glutamate [cytosol]. acglu_Transport, no gene assigned. Closed in the default model.
- Deoxyribose [extracellular space] + H+ [extracellular space] ⇌ Deoxyribose [cytosol] + H+ [cytosol]. Deoxyribose transport in via proton symporter, no gene assigned.
- ATP [cytosol] + Gly pro L [extracellular space] + H2O [cytosol] ⇌ ADP [cytosol] + Gly pro L [cytosol] + H+ [cytosol] + Phosphate [cytosol]. Dipeptide transport via ABC system  gly pro L, no gene assigned.

Genes: PP_1378, PP_1376, PP_2943, 31800_01461, 31800_02760, PP_s0001, PP_0127, PP_0190, PP_0809, PP_1297, PP_1299, PP_1300, PP_1298, PP_0037, PP_3570, PP_2659, PP_5326, PP_0411, PP_1484, PP_1722, PP_3817, PP_5179, PP_4327, PP_3830, PP_5168, PP_5137, CitA, USA300HOU_RS03930

Subsystem: Transport